Prokaryote_Universal (emmamglass/reconstructor): 5-hydroxybenzimidazolyl adenosylcobamide biosynthesis from adenosylcobinamide-GDP
Organism: an organism or community that the file does not name
3 reactions.
The model file names no subsystems; reactions are grouped by the subsystem or pathway that their identifiers have in BiGG, VMH, KEGG or MetaCyc, so a group may be only a fragment of its pathway.

1. rxn43942_c
   Nicotinate ribonucleotide + 1H-benzimidazol-5-ol ⇌ H+ + Niacin + 5-hydroxybenzimidazole ribotide phosphate  (cytosol)

2. rxn46006_c
   Adenosylcobinamide-GDP + 5-hydroxybenzimidazole ribotide phosphate ⇌ H+ + GMP + Coalpha-[alpha-(5-hydroxybenzimidazolyl)]-Cobeta-adenosylcobamide 5'-phosphate  (cytosol)

3. rxn48494_c
   H2O + Coalpha-[alpha-(5-hydroxybenzimidazolyl)]-Cobeta-adenosylcobamide 5'-phosphate ⇌ Phosphate + Coalpha-[alpha-(5-hydroxybenzimidazolyl)]-Cobeta-adenosylcobamide  (cytosol)